Folate biosynthesis in Desulfovibrio hydrothermalis AM13 = DSM 14728
Subsystem of Path2Models BMID000000142678, a genome-scale metabolic model of Desulfovibrio hydrothermalis AM13 = DSM 14728. It holds 14 reactions and 12 genes.
The model assigns no subsystems; reactions are grouped by the KEGG pathway of their KEGG reaction, so a group may be only a fragment of its pathway. Arrows are two-way because the pipeline did not curate directions.

1. chorismate:L-glutamine aminotransferase, EC 2.6.1.85
   chorismate(2-) + L-glutamine zwitterion <=> 4-amino-4-deoxychorismate(1-) + L-glutamate  (intracellular)
   Genes: DESAM_21686

2. 4-amino-4-deoxychorismate pyruvate-lyase, EC 4.1.3.38
   H(+) + pyruvate + 4-aminobenzoate <=> 4-amino-4-deoxychorismate(1-)  (intracellular)
   Genes: DESAM_21687

3. Tetrahydrofolyl-[Glu](n):L-glutamate gamma-ligase (ADP-forming), EC 6.3.2.17
   Tetrahydrofolyl-[Glu](n) + ATP + L-glutamate <=> Tetrahydrofolyl-[Glu](n) + ADP + phosphate  (intracellular)
   Genes: DESAM_22487

4. Tetrahydrofolate:L-glutamate gamma-ligase (ADP-forming), EC 6.3.2.17
   ATP + (6S)-5,6,7,8-tetrahydrofolate + L-glutamate <=> a tetrahydrofolate-glutamate + ADP + phosphate  (intracellular)
   Genes: DESAM_22487

5. 7,8-dihydropteroate:L-glutamate ligase (ADP-forming), EC 6.3.2.12, 6.3.2.17
   H(+) + dihydrofolate(2-) + ADP + phosphate <=> ATP + L-glutamate + 7,8-dihydropteroate  (intracellular)
   Genes: DESAM_22487

6. 2-amino-4-hydroxy-6-hydroxymethyl-7,8-dihydropteridine-diphosphate:4-aminobenzoate 2-amino-4-hydroxydihydropteridine-6-methenyltransferase, EC 2.5.1.15
   2-Amino-4-hydroxy-6-hydroxymethyl-7,8-dihydropteridine diphosphate + 4-aminobenzoate <=> diphosphate(3-) + 7,8-dihydropteroate  (intracellular)
   Genes: DESAM_22188

7. 2-amino-4-hydroxy-6-hydroxymethyl-7,8-dihydropteridine:4-aminobenzoate 2-amino-4-hydroxydihydropteridine-6-methenyltransferase, EC 2.5.1.15
   H2O + 7,8-dihydropteroate <=> 4-aminobenzoate + 2-amino-6-(hydroxymethyl)-7,8-dihydropteridin-4-ol  (intracellular)
   Genes: DESAM_22188

8. ATP:2-amino-4-hydroxy-6-hydroxymethyl-7,8-dihydropteridine 6'-pyrophosphotransferase, EC 2.7.6.3
   H(+) + 2-Amino-4-hydroxy-6-hydroxymethyl-7,8-dihydropteridine diphosphate + AMP <=> ATP + 2-amino-6-(hydroxymethyl)-7,8-dihydropteridin-4-ol  (intracellular)
   Genes: DESAM_22305

9. GTP 8,9-lyase (cyclic pyranopterin monophosphate-forming), EC 4.1.99.18
   H2O + GTP <=> diphosphate(3-) + cyclic pyranopterin monophosphate hydrate  (intracellular)
   Genes: DESAM_22680 or DESAM_23105

10. R09395
   cyclic pyranopterin monophosphate hydrate + 2 a sulfur acceptor <=> Molybdopterin  (intracellular)
   Genes: DESAM_23037

11. 7-aminomethyl-7-carbaguanine:NADP+ oxidoreductase, EC 1.7.1.13
   3 H(+) + 7-cyano-7-deazaguanine + 2 NADPH <=> 7-ammoniomethyl-7-deazaguanine + 2 NADP(+)  (intracellular)
   Genes: DESAM_21186

12. 2-Amino-4-hydroxy-6-(erythro-1,2,3-trihydroxypropyl) dihydropteridine triphosphate phosphohydrolase (alkaline optimum), EC 3.1.3.1
   3 H2O + 7,8-dihydroneopterin 3'-triphosphate(4-) <=> 2 H(+) + 3 phosphate + 7,8-dihydroneopterin  (intracellular)
   Genes: DESAM_22108 or DESAM_22456

13. 2-amino-4-hydroxy-6-(erythro-1,2,3-trihydroxypropyl) dihydropteridine triphosphate lyase, EC 4.2.3.12
   H(+) + triphosphate(4-) + 6-pyruvoyl-5,6,7,8-tetrahydropterin <=> H(+) + 7,8-dihydroneopterin 3'-triphosphate(4-)  (intracellular)
   Genes: DESAM_20363

14. 7,8-dihydroneopterin 3'-triphosphate acetaldehyde-lyase (6-carboxy-5,6,7,8-tetrahydropterin and triphosphate-forming), EC 4.1.2.50
   H(+) + H2O + 7,8-dihydroneopterin 3'-triphosphate(4-) <=> 2 H(+) + 6-carboxy-5,6,7,8-tetrahydropterin + triphosphate(4-) + acetaldehyde  (intracellular)
   Genes: DESAM_20363